Pathway: Biosynthesis of amino acids - Alloscardovia omnicolens AN1009
KEGG pathway aom01230
Organism: Alloscardovia omnicolens AN1009
The steps and any description are KEGG's general ones. This genome's genes are matched to them by orthology.
Only part of this genome's gene assignments is listed here.
Class: Pathway map

This map presents a modular architecture of the biosynthesis pathways of twenty amino acids, which may be viewed as consisting of the core part and its extensions. The core part is the KEGG module for conversion of three-carbon compounds from glyceraldehyde-3P to pyruvate, together with the pathways around serine and glycine. This KEGG module is the most conserved one in the KEGG MODULE database and is found in almost all the completely sequenced genomes. The extensions are the pathways containing the reaction modules RM001, RM033, RM032, and RM002 for biosynthesis of branched-chain amino acids (left) and basic amino acids (bottom), and the pathways for biosynthesis of histidine and aromatic amino acids (top right). It is interesting to note that the so-called essential amino acids that cannot be synthesized in human and other organisms generally appear in these extensions. Furthermore, the bottom extension of basic amino acids appears to be most divergent containing multiple pathways for lysine biosynthesis and multiple gene sets for arginine biosynthesis.

## Reactions
(2S,4S)-4-Hydroxy-2,3,4,5-tetrahydrodipicolinate => 2,3,4,5-Tetrahydrodipicolinate. 2,3,4,5-Tetrahydrodipicolinate + NAD+ + H2O <=> (2S,4S)-4-Hydroxy-2,3,4,5-tetrahydrodipicolinate + NADH + H+ (R04198, EC 1.17.1.8). Catalysed by 4-hydroxy-tetrahydrodipicolinate reductase: dapB (ABXS68_03030).
(2S,4S)-4-Hydroxy-2,3,4,5-tetrahydrodipicolinate => 2,3,4,5-Tetrahydrodipicolinate. 2,3,4,5-Tetrahydrodipicolinate + NADP+ + H2O <=> (2S,4S)-4-Hydroxy-2,3,4,5-tetrahydrodipicolinate + NADPH + H+ (R04199, EC 1.17.1.8). Catalysed by 4-hydroxy-tetrahydrodipicolinate reductase: dapB.
2,3,4,5-Tetrahydrodipicolinate => N-Succinyl-2-L-amino-6-oxoheptanedioate. Succinyl-CoA + 2,3,4,5-Tetrahydrodipicolinate + H2O <=> CoA + N-Succinyl-2-L-amino-6-oxoheptanedioate (R04365, EC 2.3.1.117). Catalysed by 2,3,4,5-tetrahydropyridine-2,6-dicarboxylate N-succinyltransferase: dapD (ABXS68_06565).
Phosphoenolpyruvate => Pyruvate. ATP + Pyruvate <=> ADP + Phosphoenolpyruvate (R00200, EC 2.7.1.40). Catalysed by pyruvate kinase: pyk (ABXS68_05295).
L-Threonine => 2-Oxobutanoate. L-Threonine <=> 2-Oxobutanoate + Ammonia (R00996, EC 4.3.1.19). Catalysed by threonine dehydratase: ilvA (ABXS68_00060).
S-Adenosyl-L-homocysteine => S-Ribosyl-L-homocysteine. S-Adenosyl-L-homocysteine + H2O <=> S-Ribosyl-L-homocysteine + Adenine (R00194, EC 3.2.2.9). Catalysed by adenosylhomocysteine nucleosidase: mtnN (ABXS68_02540).
L-Serine => Pyruvate. L-Serine <=> Pyruvate + Ammonia (R00220, EC 4.3.1.19). Catalysed by threonine dehydratase: ilvA.
